EMBL GEMs Ruminococcus gnavus AGR2154, a genome-scale metabolic model of Ruminococcus gnavus AGR2154: subsystems with one or two reactions
The model file names no subsystems; reactions are grouped by the subsystem or pathway that their identifiers have in BiGG, VMH, KEGG or MetaCyc, so a group may be only a fragment of its pathway.

Tyrosine metabolism
- H+ + 5-Carboxy-2-oxohept-3-enedioate -> CO2 + 2-Hydroxyhepta-2-4-dienedioate in the cytosol. 5 carboxy 2 oxohept 3 enedioate decarboxylation, no gene assigned.

Carbohydrate Metabolism
- (S)-2-Acetolactate + H+ -> CO2 + R Acetoin in the cytosol. Acetolactate decarboxylase (EC 4.1.1.5), no gene assigned.

Nucleotides
- DAMP + DATP <-> 2 DADP in the cytosol. Adenylate kinase (d form), encoded by WP_022037026.1.

Thiamine metabolism
- 5-amino-1-(5-phospho-D-ribosyl)imidazole + 2 H+ -> 4-Amino-5-hydroxymethyl-2-methylpyrimidine + Glycolaldehyde + Phosphate in the cytosol. 4 amino 5 hydroxymethyl 2 methylpyrimidine synthetase, encoded by WP_024852770.1.

IMP Biosynthesis
- 5-amino-1-(5-phospho-D-ribosyl)imidazole + CO2 <-> 5-amino-1-(5-phospho-D-ribosyl)imidazole-4-carboxylate + H+ in the cytosol. Phosphoribosylaminoimidazole carboxylase (EC 4.1.1.21), no gene assigned.

Glycerolipid metabolism
- D-Glyceraldehyde + H+ + NADPH -> Glycerol + NADP+ in the cytosol. Alcohol dehydrogenase  glycerol  NADP (EC 1.1.1.72), encoded by WP_024852354.1 or WP_024853092.1.
- D-Glyceraldehyde + H2O + NAD+ -> (R)-Glycerate + 2 H+ + NADH in the cytosol. D-Glyceraldehyde dehydrogenase (EC 1.2.1.3), encoded by WP_039959622.1.

ATP-driven transport
- ATP [cytosol] + H2O [cytosol] + L-Arginine [extracellular space] -> ADP [cytosol] + L-Arginine [cytosol] + H+ [cytosol] + Phosphate [cytosol]. L-arginine transport via ABC system (EC 3.6.3.21), encoded by WP_004843566.1 and WP_024854719.1 and WP_024854720.1.
- ATP [cytosol] + H2O [cytosol] + Raffinose [extracellular space] -> ADP [cytosol] + H+ [cytosol] + Phosphate [cytosol] + Raffinose [cytosol]. Raffinose transport via ABC system (import), no gene assigned.

Aromatic Compound degradation
- ATP + CoA + 4 H+ + Benzoate -> AMP + Diphosphate + Benzoyl-CoA in the cytosol. Benzoate CoA ligase (EC 6.2.1.25), no gene assigned.
- CoA + 4 H+ + O-Succinylbenzoyl-CoA <-> Succinyl-CoA + Benzoyl-CoA in the cytosol. Benzoylsuccinyl-CoA thiolase, no gene assigned.

Glycine, serine and threonine metabolism
- Betaine aldehyde + H2O + NAD+ -> Glycine betaine + 2 H+ + NADH in the cytosol. Betaine-aldehyde dehydrogenase (EC 1.2.1.8), no gene assigned.

Starch and sucrose metabolism
- H2O + Cellobiose -> 2 D-Glucose in the cytosol. Beta-glucosidase (EC 3.2.1.74), encoded by WP_024852826.1.
- H2O + Maltose -> 2 D-Glucose in the cytosol. Alpha glucosidase (EC 3.2.1.20), encoded by WP_024854113.1 or WP_024854115.1.

Cellulose Metabolism
- Phosphate + Cellobiose <-> D-Glucose 1-phosphate + D-Glucose in the cytosol. Cellobiose phosphorylase (EC 2.4.1.20), encoded by WP_024853669.1.

Other Amino Acid Metabolism
- Choline + NAD+ -> Betaine aldehyde + H+ + NADH in the cytosol. Choline dehydrogenase (EC 1.1.1.1), encoded by WP_022037022.1 or WP_044930363.1.

Other function
- Choline + FAD -> Betaine aldehyde + FADH2 in the cytosol. Choline dehydrogenase  FAD dependent (EC 1.1.99.1), encoded by WP_024853480.1.

Alternate Carbon and Nitrogen source, Amines and Polyamines Metabolism
- H2O + Choline sulfate -> Choline + H+ + Sulfate in the cytosol. CHOLINE-SULFATASE-RXN (EC 3.1.6.6), encoded by WP_024853297.1.

Folate biosynthesis
- Dihydroneopterin -> Glycolaldehyde + 2 Amino 4 hydroxy 6 hydroxymethyl 7 8 dihydropteridine in the cytosol. Dihydroneopterin aldolase, no gene assigned.
- 4-Aminobenzoate + 2 Amino 4 hydroxy 6 hydroxymethyl 7 8 dihydropteridine -> Dihydropteroate + H2O in the cytosol. Dihydropteroate synthase, no gene assigned.

Polyprenyl Metabolism
- Farnesyl diphosphate + 7 Isopentenyl diphosphate -> 7 Diphosphate + All trans Decaprenyl diphosphate in the cytosol. Decaprenyl synthase (EC 2.5.1.91), encoded by WP_024852813.1.
- Isopentenyl diphosphate + All trans Decaprenyl diphosphate -> Diphosphate + Undecaprenyl diphosphate in the cytosol. Undecaprenyl-diphosphate synthase, encoded by WP_024852813.1.

Fatty acid activation
- ATP + CoA + Arachidic acid -> AMP + Diphosphate + Arachidyl coenzyme A in the cytosol. Fatty-acid--CoA ligase, encoded by WP_024854461.1.

Glucan Metabolism
- 3 H2O + Beta-1,3/1,4-glucan (Barley, n=4, Glc beta1->3,4 Glc) -> 4 D-Glucose in the cytosol. Glucan hydrolysis by beta-1,4- and beta-1,3 glucosidase, encoded by WP_024852826.1.
- 5 H2O + Beta-1,3/1,4-glucan (Barley, n=6, Glc beta1->3,4 Glc) -> 6 D-Glucose in the cytosol. Glucan hydrolysis by beta-1,4- and beta-1,3 glucosidase, encoded by WP_024852826.1.

Putative Transporters
- 4-Aminobutanoate [cytosol] + L-Glutamate [extracellular space] <-> L-Glutamate [cytosol] + 4-Aminobutanoate [extracellular space]. 4-aminobutyrate/glutamate antiport, no gene assigned.

Glyoxylate Metabolism
- ATP + (R)-Glycerate -> 3-Phospho-D-glycerate + ADP + H+ in the cytosol. Glycerate kinase (EC 2.7.1.31), encoded by WP_022037344.1.

Glyoxylate and dicarboxylate metabolism
- Glycolate + O2 -> Glyoxylate + Hydrogen peroxide in the cytosol. Glycolate oxidase (EC 1.1.3.15), no gene assigned.

Purine metabolism
- Guanosine + H2O -> Guanine + D-Ribose in the cytosol. Gnnuc (EC 3.2.2.8), encoded by WP_024854912.1.

Nitrite metabolism
- 2 H+ + NADH + Hydroxylamine -> H2O + NAD+ + Ammonium in the cytosol. Hydroxylamine reductase (EC 1.7.99.1), encoded by WP_024852641.1.

Transport, Outer Membrane
- 4-Hydroxyphenylacetate [extracellular space] <-> 4-Hydroxyphenylacetate [periplasm]. 4-hydroxyphenylacetate transport via diffusion (extracellular to periplasm), no gene assigned.

Central Metabolism
- Myo-Inositol + NAD+ -> H+ + NADH + 2-Inosose in the cytosol. Inositol 2-dehydrogenase (EC 1.1.1.18), encoded by WP_024854130.1.
- ATP + Phosphate + Pyruvate -> AMP + H+ + Phosphoenolpyruvate + Diphosphate in the cytosol. Pyruvate,phosphate dikinase. (EC 2.7.9.1), encoded by WP_004844409.1.

Laminarine Metabolism
- H2O + Laminaribiose -> 2 D-Glucose in the cytosol. Laminaribiase, encoded by WP_024852826.1.

Photosynthesis
- H+ + NADPH + 0.5 O2 -> H2O + NADP+ in the cytosol. Mehler reaction (EC 1.6.3.2), encoded by WP_024852642.1.

1 2 Propanediol Catabolism
- CoA + NAD+ + Propanal <-> H+ + NADH + Propanoyl-CoA in the cytosol. Methylmalonate-semialdehyde dehydrogenase (propanol) (EC 1.2.1.87), encoded by WP_022038542.1.

NAD Metabolism
- ATP + Deamino-NAD+ + L-Glutamine + H2O -> AMP + L-Glutamate + H+ + NAD+ + Diphosphate in the cytosol. Nicotinate-mononucleotide adenylyltransferase (EC 6.3.5.1), encoded by WP_024852844.1.
- Phosphate + N Ribosylnicotinamide C11H15N2O5 <-> H+ + Nicotinamide + Alpha-D-Ribose 1-phosphate in the cytosol. Purine nucleoside phosphorylase (EC 2.4.2.1), encoded by WP_024854207.1.

Nicotinate and nicotinamide metabolism
- H+ + Nicotinate + 5-Phospho-alpha-D-ribose 1-diphosphate -> Nicotinate D-ribonucleotide + Diphosphate in the cytosol. NAPRTase (EC 2.4.2.11), encoded by WP_024853944.1.

Biomass and maintenance functions
- ATP + H2O -> ADP + H+ + Phosphate in the cytosol. Nucleoside-triphosphatase (ATP) (EC 3.6.4.9), encoded by WP_024852586.1 or WP_024854179.1 or WP_024854311.1.
- ATP + H2O -> ADP + H+ + Phosphate in the cytosol. ATP maintenance requirement (EC 3.6.1.15, 3.6.1.3, 3.6.1.5), spontaneous (no gene).

Nitrate Reduction Pathway
- 5 H+ + Nitrite + 2 Ferredoxin (reduced form 4:2) -> H2O + 2 Ferredoxin (oxidized form 4:2) + Hydroxylamine in the cytosol. Nitrite Reductase (hydroxylamine forming), no gene assigned.

Photorespiration/Glyoxylate Degredation
- H+ + Oxalate -> CO2 + Formate in the cytosol. Oxalate decarboxylase (EC 4.1.1.2), encoded by WP_024854570.1.

Sulfur metabolism
- H2O + 3'-Phosphoadenylyl sulfate -> 2 H+ + Adenosine 3',5'-bisphosphate + Sulfate in the cytosol. PAPSSH (EC 3.6.2.2), no gene assigned.
- 2 Reduced glutathione + Thiosulfate <-> Oxidized glutathione + Hydrogen sulfide + Sulfite in the cytosol. Thiosulfate Reductase (EC 2.8.1.3), no gene assigned.

Propanoate metabolism
- ATP + Bicarbonate + Propanoyl-CoA -> ADP + H+ + (S)-Methylmalonyl-CoA + Phosphate in the cytosol. Propionyl-CoA carboxylase (EC 6.4.1.3), encoded by WP_024854856.1.

Respiration
- ATP + Diphosphate -> ADP + Inorganic triphosphate in the cytosol. Polyphosphate kinase, encoded by WP_023923683.1 or WP_024854552.1.
- ATP + Phosphate -> ADP + Diphosphate in the cytosol. Polyphosphate kinase, encoded by WP_023923683.1 or WP_024854552.1.

Nucleotides and nucleic acids
- ATP + 2-(Formamido)-N1-(5-phospho-D-ribosyl)acetamidine -> ADP + 5-amino-1-(5-phospho-D-ribosyl)imidazole + H+ + Phosphate in the cytosol. Phosphoribosylaminoimidazole synthetase (EC 6.3.3.1), encoded by WP_024854196.1.

Raffinose Metabolism
- H2O + Raffinose -> D-Fructose + Melibiose in the cytosol. Raffinose hydrolyzing enzyme (EC 3.2.1.26), encoded by WP_004841826.1 or WP_024852938.1 or WP_024854418.1.

Alternate Carbon source
- H2O + Raffinose -> D-Fructose + Melibiose in the periplasm. Raffinose hydrolase (EC 3.2.1.26), encoded by WP_004841826.1 or WP_024854418.1.

Secondary transporters
- H+ [extracellular space] + D-Sorbitol [extracellular space] -> H+ [cytosol] + D-Sorbitol [cytosol]. D sorbitol transport in via proton symport, encoded by WP_024853690.1.

Glycogen and sucrose metabolism
- D-Fructose 6-phosphate + UDPglucose -> H+ + Sucrose 6-phosphate + UDP in the cytosol. Sucrose phosphate synthase (EC 2.4.1.14), no gene assigned.

Oxidoreduction of electron transfer metabolites
- H+ + NADPH + Succinyl-CoA <-> CoA + NADP+ + Succinic semialdehyde in the cytosol. Succinyl-coA reductase (NADPH) (EC 1.2.1.76), no gene assigned.

SUCC transport
- ATP [cytosol] + H2O [cytosol] + Succinate [extracellular space] -> ADP [cytosol] + H+ [cytosol] + Phosphate [cytosol] + Succinate [cytosol]. Succinate transport via ABC system, encoded by WP_004841526.1.

Lipopolysaccharide biosynthesis
- DTDP-L-rhamnose + NADP+ <-> DTDP-4-dehydro-6-deoxy-L-mannose + H+ + NADPH in the cytosol. DTDP-4-dehydrorhamnose reductase (EC 1.1.1.133), encoded by WP_024852620.1.

Cofactor and Prosthetic Group Metabolism
- Hydrogen peroxide + Reduced thioredoxin -> 2 H2O + Oxidized thioredoxin in the cytosol. Hydrogen peroxide reductase (thioredoxin) (EC 1.11.1.16), encoded by WP_004843461.1 and WP_024854727.1.

Nucleotide interconversion
- DUMP + Reduced FMN + 5,10-Methylenetetrahydrofolate -> DTMP + FMN + 5,6,7,8-Tetrahydrofolate in the cytosol. TMDSf (EC 2.1.1.45), no gene assigned.

Tryptophan metabolism
- 2-Oxoglutarate + L-Tryptophan <-> L-Glutamate + Indolepyruvate in the cytosol. Tryptophan transaminase (EC 2.6.1.27), encoded by WP_024853449.1.

Xylan Metabolism
- 2 H2O + Xylotriose <-> 3 D-Xylose in the cytosol. Exo-xylosidase, encoded by WP_024852826.1.
- H2O + Xylobiose <-> 2 D-Xylose in the cytosol. Exo-xylosidase, encoded by WP_024852826.1.